AGORA2 Blautia nov ERR2230130: genome-scale metabolic model of Blautia nov ERR2230130 (version 2.01)
AGORA2 reconstructs the metabolism of human-associated microbes: drafts from KBase/ModelSEED refined with the DEMETER pipeline (Heinken et al. 2023, PMID 36658342).

The model has 1072 reactions, 963 metabolites and 756 genes. Metabolites by compartment: cytosol 858, extracellular space 105.

Subsystems (reactions, genes):
- Glycerophospholipid metabolism: 168, 22
- Transport, extracellular: 117, 121
- Exchange/demand reaction: 116, 125
- Fatty acid synthesis: 76, 5
- Nucleotide interconversion: 44, 30
- Cell wall biosynthesis: 31, 26
- Glycolysis/gluconeogenesis: 29, 33
- Vitamin B12 metabolism: 25, 19
- Pyrimidine synthesis: 23, 19
- Valine, leucine, and isoleucine metabolism: 22, 16
- Folate metabolism: 22, 20
- Pyruvate metabolism: 19, 21
- Peptide metabolism: 18, 6
- Starch and sucrose metabolism: 18, 15
- NAD metabolism: 16, 12
- Pentose phosphate pathway: 16, 19
- Arginine and proline metabolism: 15, 17
- Ubiquinone and other terpenoid-quinone biosynthesis: 15, 1
- Terpenoid backbone biosynthesis: 14, 11
- Methionine and cysteine metabolism: 13, 17
- Glycine, serine, alanine, and threonine metabolism: 13, 16
- Purine catabolism: 11, 8
- Purine synthesis: 11, 10
- Histidine metabolism: 11, 11
- Pyrimidine catabolism: 11, 7
- Aminosugar metabolism: 10, 12
- CoA synthesis: 10, 9
- Vitamin B2 metabolism: 10, 12
- Phenylalanine metabolism: 10, 14
- Citric acid cycle: 10, 7
- Thiamine metabolism: 9, 11
- Pentose and glucuronate interconversions: 8, 7
- Alanine and aspartate metabolism: 8, 9
- Tryptophan metabolism: 8, 7
- Inositol phosphate metabolism: 7, 6
- Vitamin B6 metabolism: 7, 4
- Urea cycle: 7, 6
- Lysine metabolism: 6, 6
- Plant polysaccharide degradation: 6, 8
- Reactions with no subsystem: 6, 12
- Wood-Ljungdahl Pathway: 6, 0
- Fructose and mannose metabolism: 6, 13
- Heme synthesis: 5, 5
- Galactose metabolism: 5, 10
- Glutamate metabolism: 5, 9
- Beta-alanine metabolism: 4, 2
- Nucleotide salvage pathway: 4, 3
- Cholesterol metabolism: 4, 3
- Glyoxylate and dicarboxylate metabolism: 4, 8
- Unassigned: 4, 5
- Biotin metabolism: 3, 6
- Sulfur metabolism: 3, 7
- Propanoate metabolism: 3, 4
- Tyrosine metabolism: 3, 5
- Fatty acid oxidation: 2, 3
- Glutathione metabolism: 2, 6
- Nucleotide sugar metabolism: 2, 4
- Lipopolysaccharide biosynthesis: 2, 4
- tRNA Charging: 2, 2
- Methane metabolism: 1, 3
- Tetrahydrobiopterin metabolism: 1, 1
- Miscellaneous: 1, 0
- Squalene and cholesterol synthesis: 1, 1
- Oxidative phosphorylation: 1, 2
- Selenoamino acid metabolism: 1, 1
- ROS detoxification: 1, 3